# Aminobenzoate degradation - Yersinia pseudotuberculosis 1
KEGG pathway ypc00627
Organism: Yersinia pseudotuberculosis 1 (Prokaryotes > Bacteria > Enterobacteria > Yersinia)
Genes are placed on KEGG's reference pathway by orthology. The organism may not use every step.
Class: Metabolism > Xenobiotics biodegradation and metabolism

## Reactions
- Benzoyl phosphate => Benzoate. Benzoyl phosphate + H2O <=> Benzoate + Orthophosphate (R01421, EC 3.6.1.7). Catalysed by acylphosphatase: yccX (BZ23_1077).
- Phenol => 4-Hydroxybenzoate. 4-Hydroxybenzoate <=> Phenol + CO2 (R01238, EC 4.1.1.61). Catalysed by flavin prenyltransferase: BZ23_2191.
